# Carbon fixation in photosynthetic organisms - Labrenzia sp. PHM005
KEGG pathway labp00710
Organism: Labrenzia sp. PHM005 (Prokaryotes > Bacteria > Alphaproteobacteria > Labrenzia)
Derived from the reference map by orthology, which does not show that the pathway is active here.
Class: Metabolism > Energy metabolism

[CAM (Crassulacean acid metabolism), light (module M00169, complete in this genome)]
1. (S)-Malate <=> Pyruvate + CO2. (S)-Malate + NADP+ <=> Pyruvate + CO2 + NADPH + H+ (R00216, EC 1.1.1.40). Catalysed by malate dehydrogenase (oxaloacetate-decarboxylating)(NADP+): FJ695_26130, FJ695_04010.
2. Pyruvate => Phosphoenolpyruvate. ATP + Pyruvate + Orthophosphate <=> AMP + Phosphoenolpyruvate + Diphosphate (R00206, EC 2.7.9.1). Catalysed by pyruvate, orthophosphate dikinase: FJ695_14635.

[Reductive pentose phosphate cycle (Calvin cycle) (module M00165, partly present)]
1. CO2 + D-Ribulose 1,5-bisphosphate => 3-Phospho-D-glycerate. Reaction R00024. No gene is listed for this step.
2. 3-Phospho-D-glycerate => 3-Phospho-D-glyceroyl phosphate. ATP + 3-Phospho-D-glycerate <=> ADP + 3-Phospho-D-glyceroyl phosphate (R01512, EC 2.7.2.3). Catalysed by phosphoglycerate kinase: FJ695_07555.
3. 3-Phospho-D-glyceroyl phosphate => D-Glyceraldehyde 3-phosphate. D-Glyceraldehyde 3-phosphate + Orthophosphate + NAD+ <=> 3-Phospho-D-glyceroyl phosphate + NADH + H+ (R01061, EC 1.2.1.12). Catalysed by glyceraldehyde 3-phosphate dehydrogenase (phosphorylating): gap (FJ695_07565), FJ695_14125, FJ695_25420.
4. D-Glyceraldehyde 3-phosphate <=> Glycerone phosphate (R01015, EC 5.3.1.1). Catalysed by triosephosphate isomerase (TIM): FJ695_19105.
5. D-Glyceraldehyde 3-phosphate + Glycerone phosphate => D-Fructose 1,6-bisphosphate. D-Fructose 1,6-bisphosphate <=> Glycerone phosphate + D-Glyceraldehyde 3-phosphate (R01068, EC 4.1.2.13). Catalysed by fructose-bisphosphate aldolase, class II: FJ695_07545, FJ695_17855.
6. D-Fructose 1,6-bisphosphate => D-Fructose 6-phosphate. D-Fructose 1,6-bisphosphate + H2O <=> D-Fructose 6-phosphate + Orthophosphate (R00762, EC 3.1.3.11). Catalysed by fructose-1,6-bisphosphatase II / sedoheptulose-1,7-bisphosphatase: glpX (FJ695_19285).
7. D-Fructose 6-phosphate + D-Glyceraldehyde 3-phosphate <=> D-Erythrose 4-phosphate + D-Xylulose 5-phosphate (R01067, EC 2.2.1.1). Catalysed by transketolase: tkt (FJ695_07570).
8. D-Erythrose 4-phosphate + Glycerone phosphate => Sedoheptulose 1,7-bisphosphate. Sedoheptulose 1,7-bisphosphate <=> Glycerone phosphate + D-Erythrose 4-phosphate (R01829, EC 4.1.2.13). Catalysed by fructose-bisphosphate aldolase, class II: FJ695_07545, FJ695_17855.
9. From the product of step 7: D-Erythrose 4-phosphate + D-Fructose 6-phosphate => Sedoheptulose 7-phosphate + D-Glyceraldehyde 3-phosphate. Sedoheptulose 7-phosphate + D-Glyceraldehyde 3-phosphate <=> D-Erythrose 4-phosphate + D-Fructose 6-phosphate (R08575, EC 2.2.1.2). Catalysed by transaldolase: fsa (FJ695_01655).
10. From the product of step 8: Sedoheptulose 1,7-bisphosphate => Sedoheptulose 7-phosphate. Sedoheptulose 1,7-bisphosphate + H2O <=> Sedoheptulose 7-phosphate + Orthophosphate (R01845, EC 3.1.3.11, 3.1.3.37). Catalysed by fructose-1,6-bisphosphatase II / sedoheptulose-1,7-bisphosphatase: glpX.
11. Sedoheptulose 7-phosphate + D-Glyceraldehyde 3-phosphate <=> D-Ribose 5-phosphate + D-Xylulose 5-phosphate (R01641, EC 2.2.1.1). Catalysed by transketolase: tkt.
12. D-Ribose 5-phosphate <=> D-Ribulose 5-phosphate (R01056, EC 5.3.1.6). Catalysed by ribose 5-phosphate isomerase A: rpiA (FJ695_20805).
13. From the product of step 11: D-Xylulose 5-phosphate => D-Ribulose 5-phosphate. D-Ribulose 5-phosphate <=> D-Xylulose 5-phosphate (R01529, EC 5.1.3.1). Catalysed by ribulose-phosphate 3-epimerase: FJ695_24110.
14. D-Ribulose 5-phosphate => D-Ribulose 1,5-bisphosphate. Reaction R01523. No gene is listed for this step.

[Further reactions]
  Oxaloacetate => (S)-Malate. (S)-Malate + NAD+ <=> Oxaloacetate + NADH + H+ (R00342, EC 1.1.1.37). Catalysed by malate dehydrogenase: mdh (FJ695_01750).
  Oxaloacetate => Phosphoenolpyruvate. ATP + Oxaloacetate <=> ADP + Phosphoenolpyruvate + CO2 (R00341, EC 4.1.1.49). Catalysed by phosphoenolpyruvate carboxykinase (ATP): FJ695_01590.

[Modules complete in this genome]
  CAM (Crassulacean acid metabolism), light (M00169)
